Sphingolipid metabolism in Salmonella enterica subsp enterica serovar Agona str 35 H 08
Subsystem of AGORA2 Salmonella enterica subsp enterica serovar Agona str 35 H 08, a genome-scale metabolic model of Salmonella enterica subsp enterica serovar Agona str 35 H 08, version 2.01. It holds 10 reactions and 7 genes.

1. N-Acetyl-D-galactosaminyl-(N-acetylneuraminyl)-D-galactosyl-D-glucosylceramide Hydrolase
   N-Acetyl-D-galactosaminyl-1,4-beta-N-acetylneuraminyl-2,3-alpha-D- galactosyl-1,4-beta-D-glucosylceramide + Water <-> N-acetylneuraminate + GA2  (cytosol)
   Genes: SA35_RS24805 or WP_000871527.1

2. (N-Acetylneuraminyl)-D-galactosyl-D-glucosylceramide hydrolase
   beta-D-Galactosyl-1,4-beta-D-glucosylceramide + N-acetylneuraminate <-> alpha-N-acetylneuraminosyl-(2->3)-beta-D-galactosyl-(1->4)-beta-D-glucosylceramide(1-) + Water  (cytosol)
   Genes: WP_000871527.1 or SA35_RS24805

3. Phosphatidate Phosphatase, EC 3.1.3.4
   ceramide 1-phosphate(2-) + Water -> N-acylsphingosine + hydrogenphosphate  (cytosol)
   Genes: WP_000830109.1

4. Sphingomyelin Synthase (Homo Sapiens)
   N-acylsphingosine + Phosphatidylcholine -> diglyceride + sphingomyelin betaine  (cytosol)
   Genes: WP_000458893.1

5. Sphingomyelin Phosphodiesterase, EC 3.1.4.12
   Water + sphingomyelin betaine -> choline phosphate(1-) + N-acylsphingosine + proton  (cytosol)
   Genes: SA35_RS13750 or WP_000589380.1

6. S-Adenosyl-L-Methionine:Phosphodimethylethanolamine N-Methyltransferase, EC 2.1.1.103
   Phosphodimethylethanolamine + S-Adenosyl-L-methionine <-> S-Adenosyl-L-homocysteine + choline phosphate(1-)  (cytosol)
   Genes: WP_000138962.1

7. S-Adenosyl-L-Methionine:Methylethanolamine Phosphate N-Methyltransferase, EC 2.1.1.103
   N-methylethanolaminium phosphate(1-) + S-Adenosyl-L-methionine <-> Phosphodimethylethanolamine + S-Adenosyl-L-homocysteine + 2 proton  (cytosol)
   Genes: WP_000138962.1

8. Phosphatidate Phosphatase, EC 3.1.3.4
   Water + sphingosine 1-phosphate(1-) -> hydrogenphosphate + sphingosine(1+)  (cytosol)
   Genes: WP_000830109.1

9. Sialidase, Cytosol (Neu2)
   N-acetylneuraminosyl-D-galactosyl-N-acetyl-D-galactosaminyl-(N-acetylneuraminosyl)-D-galactosyl-D-glucosylceramide dianion + Water -> N-acetylneuraminate + ganglioside GM1  (cytosol)
   Genes: WP_000871527.1 or SA35_RS24805

10. 3-Sn-Phosphatidate Phosphohydrolase Sphingolipid Metabolism, EC 3.1.3.4
   Water + (2S,3R)-2-azaniumyl-3-hydroxyoctadecyl phosphate -> hydrogenphosphate + sphinganine(1+)  (cytosol)
   Genes: WP_000830109.1